AGORA2 Coprobacillus sp 3 3 56FAA: CoA synthesis
Organism: Coprobacillus sp 3 3 56FAA
8 reactions and 7 genes.

- apoprotein + CoA -> acyl carrier protein + H+ + adenosine 3,5-bismonophosphate(4-) in the cytosol. acyl-carrier protein synthase (EC 2.7.8.7), encoded by HMPREF1021_RS14335. MetaNetX MNXR81542.
- 2-Dehydropantoate + H+ + NADPH <-> NADP+ + (R)-Pantoate in the cytosol. 2 dehydropantoate 2 reductase (EC 1.1.1.169), encoded by HMPREF1021_RS10740 or HMPREF1021_RS01560. MetaNetX MNXR1788.
- ATP + (R)-Pantothenate -> D-4-Phosphopantothenate + ADP + H+ in the cytosol. Pantothenate Kinase (EC 2.7.1.33), encoded by HMPREF1021_RS18180. Rhea 16376; KEGG R03018; MetaNetX MNXR103050.
- D-4-Phosphopantothenate + ATP + L-cysteine -> N-((R)-4-Phosphopantothenoyl)-L-cysteine + AMP + H+ + Diphosphate in the cytosol. Phosphopantothenate-Cysteine Ligase (EC 6.3.2.-, 6.3.2.5), encoded by HMPREF1021_RS18185. Rhea 25159; KEGG R04230; MetaNetX MNXR103120.
- N-((R)-4-Phosphopantothenoyl)-L-cysteine + H+ -> CO2 + Pantetheine 4-phosphate in the cytosol. Phosphopantothenoylcysteine Decarboxylase (EC 4.1.1.36), encoded by HMPREF1021_RS18185 and HMPREF1021_RS18185. Rhea 16796; KEGG R03269; MetaNetX MNXR103098.
- ATP + H+ + Pantetheine 4-phosphate -> Dephospho-CoA + Diphosphate in the cytosol. Phosphopantetheine Adenylyltransferase (Ec 2.7.7.3), encoded by HMPREF1021_RS16540. MetaNetX MNXR4514.
- ATP + Dephospho-CoA -> ADP + CoA + H+ in the cytosol. Dephospho Coenzyme A Kinase (EC 2.7.1.24), encoded by HMPREF1021_RS05070. Rhea 18248; KEGG R00130; MetaNetX MNXR97762.
- D-4-Phosphopantothenate + CTP + L-cysteine -> N-((R)-4-Phosphopantothenoyl)-L-cysteine + CMP + H+ + Diphosphate in the cytosol. (R)-4-Phosphopantothenate:L-Cysteine Ligase Ec:6.3.2.5, encoded by HMPREF1021_RS18185. MetaNetX MNXR4400.

Genes: HMPREF1021_RS14335, HMPREF1021_RS05070, HMPREF1021_RS10740, HMPREF1021_RS01560, HMPREF1021_RS18180, HMPREF1021_RS18185, HMPREF1021_RS16540